AGORA2 Staphylococcus aureus M1322: Beta-alanine metabolism
Organism: Staphylococcus aureus M1322
4 reactions and 3 genes.

- 4-Aminobutanal + H2O + NAD+ => 4-Aminobutanoate + 2 H+ + NADH in the cytosol. Aminobutyraldehyde Dehydrogenase (EC 1.2.1.-, 1.2.1.19, 1.2.1.3), encoded by U7U_RS09235 or U7U_RS10155. Rhea 19108; KEGG R02549; MetaNetX MNXR95191.
- 4-Aminobutanal + H2O + NADP+ <=> 4-Aminobutanoate + 2 H+ + NADPH in the cytosol. 4-Aminobutyraldehyde:nad[c]+ oxidoreductase (EC 1.2.1.3), encoded by U7U_RS10155 or U7U_RS09235. MetaNetX MNXR14923.
- L-aspartate + H+ => beta-alanine + CO2 in the cytosol. Aspartate 1-Decarboxylase (EC 4.1.1.11, 4.1.1.15), encoded by 1158488.3.1684.peg. Rhea 19500; KEGG R00489; MetaNetX MNXR96077.
- beta-Aminopropion aldehyde + H2O + NAD+ => beta-alanine + 2 H+ + NADH in the cytosol. Beta-Aminopropion Aldehyde:NAD+ Oxidoreductase, encoded by U7U_RS10155 or U7U_RS09235. MetaNetX MNXR95891.

Genes: U7U_RS09235, U7U_RS10155, 1158488.3.1684.peg